Phenylpropanoid biosynthesis in Microcystis aeruginosa
Subsystem of Microcystis_aeruginosa_NIES-843_net_KBase_model (jackmeersman/ComputationalBiologyResearch), a genome-scale metabolic model of Microcystis aeruginosa. It holds 4 reactions and 1 gene.
The model file names no subsystems; reactions are grouped by the subsystem or pathway that their identifiers have in BiGG, VMH, KEGG or MetaCyc, so a group may be only a fragment of its pathway.

1. sinapoyl aldehyde:NAD oxidoreductase (rxn05142_c0), EC 1.2.1.68
   H2O + NAD + Sinapaldehyde <-> NADH + 2 H+ + Sinapate  (cytosol_0)
   Genes: kb|g.1551.peg.1064

2. sinapoyl aldehyde:NADP oxidoreductase (rxn05143_c0), EC 1.2.1.68
   H2O + NADP + Sinapaldehyde <-> NADPH + 2 H+ + Sinapate  (cytosol_0)
   Genes: kb|g.1551.peg.1064

3. Coniferyl aldehyde:NAD oxidoreductase (rxn03970_c0), EC 1.2.1.68
   H2O + NAD + Ferulaldehyde <-> NADH + 2 H+ + Ferulate  (cytosol_0)
   Genes: kb|g.1551.peg.1064

4. Coniferyl aldehyde:NADP oxidoreductase (rxn03971_c0), EC 1.2.1.68
   H2O + NADP + Ferulaldehyde <-> NADPH + 2 H+ + Ferulate  (cytosol_0)
   Genes: kb|g.1551.peg.1064